Pichia pastoris (Schwebus/DTU_Biobuilders_2021): Mitochondrial transport
Organism: Komagataella pastoris
107 reactions and 25 genes.

reaction | equation | compartment | EC | gene rule | PMID
r1189: dTTP mitochondrial peremease | dTTP_C10H17N2O14P3 [cytosol] ⇌ dTTP_C10H17N2O14P3 [mitochondrion] | several | - | - | -
r1190: (R)-2,3-Dihydroxy-3-methylpentanoate mitochondrial transport | (R)-2,3-Dihydroxy-3-methylpentanoate_C6H12O4 [mitochondrion] ⇌ (R)-2,3-Dihydroxy-3-methylpentanoate_C6H12O4 [cytosol] | several | - | - | -
r1191: Hydrogen sulfide mitochondrial permease | Hydrogen sulfide_H2S [mitochondrion] ⇌ Hydrogen sulfide_H2S [cytosol] | several | - | - | -
r1192: Water mitochondrial permease | H2O_H2O [mitochondrion] ⇌ H2O_H2O [cytosol] | several | - | - | -
r1246: H2O mitochondrial membrane diffusion | H2O_H2O [mitochondrion] ⇌ H2O_H2O [cytosol] | several | - | - | -
r1279: Mitochondrial pyrimidine nucleotide transporter | ADP_C10H15N5O10P2 [cytosol] + Orthophosphate_H3PO4 [cytosol] + H+_H [cytosol] + ATP_C10H16N5O13P3 [mitochondrion] + H2O_H2O [mitochondrion] ⇌ ATP_C10H16N5O13P3 [cytosol] + H2O_H2O [cytosol] + H+_H [mitochondrion] + ADP_C10H15N5O10P2 [mitochondrion] + Orthophosphate_H3PO4 [mitochondrion] | several | - | PAS_chr1-4_0423 or PAS_chr4_0210 | -
r1219: Mitochondrial GTP/GDP transporter | H+_H [cytosol] + GDP_C10H15N5O11P2 [mitochondrion] + GTP_C10H16N5O14P3 [cytosol] ⇌ H+_H [mitochondrion] + GTP_C10H16N5O14P3 [mitochondrion] + GDP_C10H15N5O11P2 [cytosol] | several | - | PAS_chr3_0255 | -
r1259: Mitochondrial pyrimidine nucleotide transporter | H+_H [cytosol] + UTP_C9H15N2O15P3 [cytosol] + UMP_C9H13N2O9P [mitochondrion] ⇌ H+_H [mitochondrion] + UMP_C9H13N2O9P [cytosol] + UTP_C9H15N2O15P3 [mitochondrion] | several | - | PAS_chr1-4_0423 | -
r1262: Mitochondrial inner membrane transporter, transports oxaloacetate, sulfate, and thiosulfate | H+_H [cytosol] + Oxaloacetate_C4H4O5 [cytosol] ⇌ H+_H [mitochondrion] + Oxaloacetate_C4H4O5 [mitochondrion] | several | - | PAS_chr1-1_0081 | -
r1265: phosphate mitochondrial permease | Orthophosphate_H3PO4 [cytosol] + H+_H [mitochondrion] ⇌ H+_H [cytosol] + Orthophosphate_H3PO4 [mitochondrion] | several | - | PAS_chr1-4_0615 | -
r1286: (S)-Lactate mitochondrial transport | (S)-Lactate_C3H6O3 [cytosol] + H+_H [mitochondrion] ⇌ H+_H [cytosol] + (S)-Lactate_C3H6O3 [mitochondrion] | several | - | - | -
r1287: Ornithine transporter of the mitochondrial inner membrane, exports ornithine from mitochondria as pa | H+_H [mitochondrion] + L-Ornithine_C5H12N2O2 [cytosol] ⇌ H+_H [cytosol] + L-Ornithine_C5H12N2O2 [mitochondrion] | several | - | PAS_chr2-1_0530 or PAS_chr3_0100 | -
r1294: (R)-Lactate mitochondrial transport | H+_H [mitochondrion] + (R)-Lactate_C3H6O3 [cytosol] ⇌ H+_H [cytosol] + (R)-Lactate_C3H6O3 [mitochondrion] | several | - | - | -
r1268: phosphate/succinate mitochondrial shuttle | Orthophosphate_H3PO4 [mitochondrion] + Succinate_C4H6O4 [cytosol] ⇌ Orthophosphate_H3PO4 [cytosol] + Succinate_C4H6O4 [mitochondrion] | several | - | PAS_chr2-1_0166 | -
r1267: Mitochondrial succinate-fumarate transporter | Fumarate_C4H4O4 [mitochondrion] + Succinate_C4H6O4 [cytosol] ⇌ Succinate_C4H6O4 [mitochondrion] + Fumarate_C4H4O4 [cytosol] | several | - | PAS_chr4_0877 or PAS_chr4_0688 or PAS_chr2-1_0166 | -
r1269: malate/succinate mitochondrial shuttle | (S)-Malate_C4H6O5 [cytosol] + Succinate_C4H6O4 [mitochondrion] ⇌ (S)-Malate_C4H6O5 [mitochondrion] + Succinate_C4H6O4 [cytosol] | several | - | PAS_chr1-1_0401 or PAS_chr4_0877 | -
r1292: Mitochondrial dicarboxylate carrier, integral membrane protein | Orthophosphate_H3PO4 [mitochondrion] + Succinate_C4H6O4 [cytosol] ⇌ Orthophosphate_H3PO4 [cytosol] + Succinate_C4H6O4 [mitochondrion] | several | - | PAS_chr4_0877 | -
r1270: phosphate/malate mitochondrial shuttle | (S)-Malate_C4H6O5 [cytosol] + Orthophosphate_H3PO4 [mitochondrion] ⇌ Orthophosphate_H3PO4 [cytosol] + (S)-Malate_C4H6O5 [mitochondrion] | several | - | PAS_chr1-1_0402 | -
r1272: Mitochondrial inner membrane citrate transporter | (S)-Malate_C4H6O5 [cytosol] + Citrate_C6H8O7 [mitochondrion] ⇌ (S)-Malate_C4H6O5 [mitochondrion] + Citrate_C6H8O7 [cytosol] | several | - | PAS_chr3_0177 or PAS_chr1-4_0420 or PAS_chr3_0769 | -
r1273: citrate/isocitrate mitochondrial shuttle | Isocitrate_C6H8O7 [mitochondrion] + Citrate_C6H8O7 [cytosol] ⇌ Citrate_C6H8O7 [mitochondrion] + Isocitrate_C6H8O7 [cytosol] | several | - | PAS_chr3_0177 or PAS_chr3_0769 | -
r1193: Acyl-carrier protein mitochondrial transport | Acyl-carrier protein_HSR [cytosol] → Acyl-carrier protein_HSR [mitochondrion] | several | - | - | -
r1221: Acyl-carrier protein mitochondrial transport | Acyl-carrier protein_HSR [cytosol] ⇌ Acyl-carrier protein_HSR [mitochondrion] | several | - | - | -
r1194: dATP Mitochondrial permease | dATP_C10H16N5O12P3 [cytosol] ⇌ dATP_C10H16N5O12P3 [mitochondrion] | several | - | - | -
r1195: dGTP Mitochondrial permease | dGTP_C10H16N5O13P3 [cytosol] ⇌ dGTP_C10H16N5O13P3 [mitochondrion] | several | - | - | -
r1196: dCTP Mitochondrial permease | dCTP_C9H16N3O13P3 [cytosol] ⇌ dCTP_C9H16N3O13P3 [mitochondrion] | several | - | - | -
r1197: Glutathione disulfide Mitochondrial permease | Glutathione disulfide_C20H32N6O12S2 [cytosol] ⇌ Glutathione disulfide_C20H32N6O12S2 [mitochondrion] | several | - | - | -
r1198: Nicotinamine Mitochondrial permease | Nicotinamide_C6H6N2O [cytosol] ⇌ Nicotinamide_C6H6N2O [mitochondrion] | several | - | - | -
r1199: Nicotinamine Mitochondrial permease | Protoporphyrinogen IX_C34H40N4O4 [cytosol] ⇌ Protoporphyrinogen IX_C34H40N4O4 [mitochondrion] | several | - | - | -
r1200: all-trans-Hexaprenyl diphosphate Mitochondrial permease | all-trans-Hexaprenyl diphosphate_C30H52O7P2 [cytosol] ⇌ all-trans-Hexaprenyl diphosphate_C30H52O7P2 [mitochondrion] | several | - | - | -
r1201: 4-Hydroxybenzoate Mitochondrial permease | 4-Hydroxybenzoate_C7H6O3 [cytosol] ⇌ 4-Hydroxybenzoate_C7H6O3 [mitochondrion] | several | - | - | -
r1202: Acetyl-CoA mitochondrial permease | Acetyl-CoA_C23H38N7O17P3S [mitochondrion] ⇌ Acetyl-CoA_C23H38N7O17P3S [cytosol] | several | - | - | -
r1203: Homoisocitrate mitochondrial transport | Homoisocitrate_C7H10O7 [mitochondrion] ⇌ Homoisocitrate_C7H10O7 [cytosol] | several | - | - | -
r1204: DNA michondrial permease | DNA_C10H17O8PR2(C5H8O5PR)n [mitochondrion] ⇌ DNA_C10H17O8PR2(C5H8O5PR)n [cytosol] | several | - | - | -
r1205: RNA michondrial permease | RNA_C10H18O13P2R2(C5H8O6PR)n [mitochondrion] ⇌ RNA_C10H18O13P2R2(C5H8O6PR)n [cytosol] | several | - | - | -
r1206: sn-Glycerol 3-phosphate mitochondrial transport | sn-Glycerol 3-phosphate_C3H9O6P [cytosol] ⇌ sn-Glycerol 3-phosphate_C3H9O6P [mitochondrion] | several | - | - | -
r1207: 2-acetolactate mitochondrial permease | 2-Acetolactate_C5H8O4 [mitochondrion] ⇌ 2-Acetolactate_C5H8O4 [cytosol] | several | - | - | -
r1208: O-acetyl-L-homoserine mitochondrial permease | O-Acetyl-L-homoserine_C6H11NO4 [cytosol] ⇌ O-Acetyl-L-homoserine_C6H11NO4 [mitochondrion] | several | - | - | -
r1209: L-homoserine mitochondrial permease | L-Homoserine_C4H9NO3 [mitochondrion] ⇌ L-Homoserine_C4H9NO3 [cytosol] | several | - | - | -
r1210: L-aspartate mitochondrial permease | L-Aspartate_C4H7NO4 [cytosol] + L-Glutamate_C5H9NO4 [mitochondrion] ⇌ L-Glutamate_C5H9NO4 [cytosol] + L-Aspartate_C4H7NO4 [mitochondrion] | several | - | PAS_chr3_0434 or PAS_chr4_0592 | -
r1211: orotate mitochondrial permease | Orotate_C5H4N2O4 [cytosol] ⇌ Orotate_C5H4N2O4 [mitochondrion] | several | - | - | -
r1212: L-Valine mitochondrial permease | L-Valine_C5H11NO2 [cytosol] ⇌ L-Valine_C5H11NO2 [mitochondrion] | several | - | PAS_chr3_0434 | -
r1213: L-asparagine mitochondrial permease | L-Asparagine_C4H8N2O3 [cytosol] ⇌ L-Asparagine_C4H8N2O3 [mitochondrion] | several | - | PAS_chr3_0434 | -
r1214: L-methionine mitochondrial permease | L-Methionine_C5H11NO2S [cytosol] ⇌ L-Methionine_C5H11NO2S [mitochondrion] | several | - | PAS_chr3_0434 | -
r1215: L-tryptophan mitochondrial permease | L-Tryptophan_C11H12N2O2 [cytosol] ⇌ L-Tryptophan_C11H12N2O2 [mitochondrion] | several | - | PAS_chr3_0434 | -
r1216: L-tyrosine mitochondrial permease | L-Tyrosine_C9H11NO3 [cytosol] ⇌ L-Tyrosine_C9H11NO3 [mitochondrion] | several | - | PAS_chr3_0434 | -
r1217: L-cysteine mitochondrial permease | L-Cysteine_C3H7NO2S [cytosol] ⇌ L-Cysteine_C3H7NO2S [mitochondrion] | several | - | PAS_chr3_0434 | -
r1218: L-glutamine mitochondrial permease | L-Glutamine_C5H10N2O3 [cytosol] ⇌ L-Glutamine_C5H10N2O3 [mitochondrion] | several | - | PAS_chr3_0434 | -
r1220: Sulfur mitochondrial transport | Sulfur_S [cytosol] ⇌ Sulfur_S [mitochondrion] | several | - | - | -
r1222: trasn,trans,cis-Geranylgeranyl diphosphate mitochondrial transport | trasn,trans,cis-Geranylgeranyl diphosphate [cytosol] ⇌ trasn,trans,cis-Geranylgeranyl diphosphate [mitochondrion] | several | - | - | -
r1223: 3-Methyl-2-oxobutanoic acid mitochondrial transport | 3-Methyl-2-oxobutanoic acid_C5H8O3 [mitochondrion] ⇌ 3-Methyl-2-oxobutanoic acid_C5H8O3 [cytosol] | several | - | - | -
r1224: (S)-3-Methyl-2-oxopentanoic acid mitochondrial transport | (S)-3-Methyl-2-oxopentanoic acid_C6H10O3 [mitochondrion] ⇌ (S)-3-Methyl-2-oxopentanoic acid_C6H10O3 [cytosol] | several | - | - | -
r1225: (S)-1-Pyrroline-5-carboxylate mitochondrial transport | (S)-1-Pyrroline-5-carboxylate_C5H7NO2 [mitochondrion] ⇌ (S)-1-Pyrroline-5-carboxylate_C5H7NO2 [cytosol] | several | - | - | -
r1226: formyltetrahydrofolate mitochondrial permease | 10-Formyltetrahydrofolate_C20H23N7O7 [cytosol] ⇌ 10-Formyltetrahydrofolate_C20H23N7O7 [mitochondrion] | several | - | - | -
r1227: 4-Methyl-2-oxopentanoate mitochondrial transport | 4-Methyl-2-oxopentanoate_C6H10O3 [cytosol] ⇌ 4-Methyl-2-oxopentanoate_C6H10O3 [mitochondrion] | several | - | - | -
r1228: Acetoacetyl-CoA mitochondrial transport | Acetoacetyl-CoA_C25H40N7O18P3S [mitochondrion] → Acetoacetyl-CoA_C25H40N7O18P3S [cytosol] | several | - | - | -
r1229: 5,10-methenyltetrahydrofolate mitochondrial permease | 5,10-Methenyltetrahydrofolate_C20H22N7O6 [cytosol] ⇌ 5,10-Methenyltetrahydrofolate_C20H22N7O6 [mitochondrion] | several | - | - | -
r1230: S-adenosylmethionine transporter of the mitochondrial inner membrane, member of the mitochondrial ca | S-Adenosyl-L-methionine_C15H22N6O5S [cytosol] ⇌ S-Adenosyl-L-methionine_C15H22N6O5S [mitochondrion] | several | - | PAS_chr3_0036 | -
r1231: S-adenosyl-L-homocysteine mitochondrial permease | S-Adenosyl-L-homocysteine_C14H20N6O5S [cytosol] ⇌ S-Adenosyl-L-homocysteine_C14H20N6O5S [mitochondrion] | several | - | - | -
r1232: (S)-3-hydroxy-3-methylglutaryl-CoA mitochondrial permease | (S)-3-Hydroxy-3-methylglutaryl-CoA_C27H44N7O20P3S [cytosol] ⇌ (S)-3-Hydroxy-3-methylglutaryl-CoA_C27H44N7O20P3S [mitochondrion] | several | - | - | -
r1233: dihydrofolate mitochondrial permease | Dihydrofolate_C19H21N7O6 [cytosol] ⇌ Dihydrofolate_C19H21N7O6 [mitochondrion] | several | - | - | -
r1234: propionate mitochondrial permease | Propionate_C3H6O2 [cytosol] ⇌ Propionate_C3H6O2 [mitochondrion] | several | - | - | -
r1235: tetrahydrofolate mitochondrial permease | Tetrahydrofolate_C19H23N7O6 [cytosol] ⇌ Tetrahydrofolate_C19H23N7O6 [mitochondrion] | several | - | - | -
r1236: 2-isopropylmalate mitochondrial permease | 2-Isopropylmalate_C7H12O5 [cytosol] ⇌ 2-Isopropylmalate_C7H12O5 [mitochondrion] | several | - | - | -
r1237: Glutathione mitochondrial transport | Glutathione_C10H17N3O6S [mitochondrion] ⇌ Glutathione_C10H17N3O6S [cytosol] | several | - | - | -
r1238: L-kynurenine mitochondrial permease | L-Kynurenine_C10H12N2O3 [cytosol] ⇌ L-Kynurenine_C10H12N2O3 [mitochondrion] | several | - | - | -
r1239: lactaldehyd mitochondrial permease | Lactaldehyde_C3H6O2 [cytosol] ⇌ Lactaldehyde_C3H6O2 [mitochondrion] | several | - | - | -
r1240: 5-methyltetrahydrofolate mitochondrial permease | 5-Methyltetrahydrofolate_C20H25N7O6 [cytosol] ⇌ 5-Methyltetrahydrofolate_C20H25N7O6 [mitochondrion] | several | - | - | -
r1241: 2-dehydropantoate mitochondrial permease | 2-Dehydropantoate_C6H10O4 [cytosol] ⇌ 2-Dehydropantoate_C6H10O4 [mitochondrion] | several | - | - | -
r1242: O-acetyl-L-serine mitochondrial permease | O-Acetyl-L-serine_C5H9NO4 [cytosol] ⇌ O-Acetyl-L-serine_C5H9NO4 [mitochondrion] | several | - | - | -
r1243: N2-acetyl-L-ornithine mitochondrial permease | N-Acetylornithine_C7H14N2O3 [cytosol] ⇌ N-Acetylornithine_C7H14N2O3 [mitochondrion] | several | - | - | -
r1244: 2-oxobutanoate mitochondrial permease | 2-Oxobutanoate_C4H6O3 [cytosol] ⇌ 2-Oxobutanoate_C4H6O3 [mitochondrion] | several | - | - | -
r1245: L-Alanine mitochondrial permease | L-Alanine_C3H7NO2 [cytosol] ⇌ L-Alanine_C3H7NO2 [mitochondrion] | several | - | PAS_chr3_0434 | -
r1247: 2-phenylethanol mitochondrial membrane diffusion | 2-Phenylethanol_C8H10O [cytosol] ⇌ 2-Phenylethanol_C8H10O [mitochondrion] | several | - | - | -
r1248: Phosphatidylserine mitochondrial transport | Phosphatidylserine_C8H12NO10PR2 [cytosol] ⇌ Phosphatidylserine_C8H12NO10PR2 [mitochondrion] | several | - | - | -
r1249: CO2 mitochondrial membrane diffusion | CO2_CO2 [mitochondrion] ⇌ CO2_CO2 [cytosol] | several | - | - | -
r1250: ethanol mitochondrial membrane diffusion | Ethanol_C2H6O [cytosol] ⇌ Ethanol_C2H6O [mitochondrion] | several | - | - | -
r1251: acetaldehyde mitochondrial membrane diffusion | Acetaldehyde_C2H4O [cytosol] ⇌ Acetaldehyde_C2H4O [mitochondrion] | several | - | - | -
r1252: acetate mitochondrial membrane diffusion | Acetate_C2H4O2 [cytosol] ⇌ Acetate_C2H4O2 [mitochondrion] | several | - | - | -
r1253: acetoacetate mitochondrial membrane diffusion | Acetoacetate_C4H6O3 [cytosol] ⇌ Acetoacetate_C4H6O3 [mitochondrion] | several | - | - | -
r1254: NH3 mitochondrial membrane diffusion | NH3_NH3 [cytosol] ⇌ NH3_NH3 [mitochondrion] | several | - | - | -
r1255: H2S mitochondrial membrane diffusion | H2S_H2S [cytosol] ⇌ H2S_H2S [mitochondrion] | several | - | PAS_chr1-1_0081 | -
r1256: Mitochondrial NAD+ transporter, involved in the transport of NAD+ into the mitochondria | NAD+_C21H28N7O14P2 [cytosol] ⇌ NAD+_C21H28N7O14P2 [mitochondrion] | several | - | PAS_chr2-1_0419 or PAS_chr3_0099 | -
r1257: Mitochondrial carrier protein involved in the accumulation of CoA in the mitochondrial matrix | CoA_C21H36N7O16P3S [cytosol] ⇌ CoA_C21H36N7O16P3S [mitochondrion] | several | - | PAS_chr1-3_0250 | -
r1258: Phosphatidylethanolamine mitochondrial transport | Phosphatidylethanolamine_C7H12NO8PR2 [mitochondrion] ⇌ Phosphatidylethanolamine_C7H12NO8PR2 [cytosol] | several | - | - | -
r1260: Exports 2-oxoadipate and 2-oxoglutarate from the mitochond | 2-Oxoglutarate_C5H6O5 [cytosol] + 2-Oxoadipate_C6H8O5 [mitochondrion] ⇌ 2-Oxoglutarate_C5H6O5 [mitochondrion] + 2-Oxoadipate_C6H8O5 [cytosol] | several | - | PAS_chr3_0040 | -
r1261: Mitochondrial membrane transporter | 2-(alpha-Hydroxyethyl)thiamine diphosphate_C14H23N4O8P2S [cytosol] ⇌ 2-(alpha-Hydroxyethyl)thiamine diphosphate_C14H23N4O8P2S [mitochondrion] | several | - | PAS_chr3_0756 | -
r1263: (R)-2-Hydroxybutane-1,2,4-tricarboxylate mitochondrial transport | (R)-2-Hydroxybutane-1,2,4-tricarboxylate_C7H10O7 [cytosol] ⇌ (R)-2-Hydroxybutane-1,2,4-tricarboxylate_C7H10O7 [mitochondrion] | several | - | - | -
r1264: Protein required for transport of flavin adenine dinucleotide (FAD) | FAD_C27H33N9O15P2 [cytosol] + FMN_C17H21N4O9P [mitochondrion] ⇌ FAD_C27H33N9O15P2 [mitochondrion] + FMN_C17H21N4O9P [cytosol] | several | - | PAS_chr3_0429 | -
r1266: (S)-Methylmalonate semialdehyde transport to the mitochondria | (S)-Methylmalonate semialdehyde_C4H6O3 [cytosol] ⇌ (S)-Methylmalonate semialdehyde_C4H6O3 [mitochondrion] | several | - | - | -
r1271: coproporphyrinogen III mitochondrial permease | Coproporphyrinogen III_C36H44N4O8 [cytosol] ⇌ Coproporphyrinogen III_C36H44N4O8 [mitochondrion] | several | - | - | -
r1274: Hexadecanoic acid mitochondrial transport | Hexadecanoic acid_C16H32O2 [mitochondrion] ⇌ Hexadecanoic acid_C16H32O2 [cytosol] | several | - | - | -
r1275: Octadecanoic acid mitochondrial transport | Octadecanoic acid_C18H36O2 [mitochondrion] ⇌ Octadecanoic acid_C18H36O2 [cytosol] | several | - | - | -
r1276: Tetradecanoic acid mitochondrial transport | Tetradecanoic acid_C14H28O2 [mitochondrion] ⇌ Tetradecanoic acid_C14H28O2 [cytosol] | several | - | - | -
r1277: Oxygen mitochondrial transport | Oxygen_O2 [cytosol] ⇌ Oxygen_O2 [mitochondrion] | several | - | - | -
r1278: Dodecanoic acid mitochondrial transport | Dodecanoic acid_C12H24O2 [mitochondrion] ⇌ Dodecanoic acid_C12H24O2 [cytosol] | several | - | - | -
r1280: acetylcarnitine/carnitine mitochondrial shuttle | O-Acetylcarnitine_C9H18NO4 [mitochondrion] + Carnitine_C7H16NO3 [cytosol] ⇌ Carnitine_C7H16NO3 [mitochondrion] + O-Acetylcarnitine_C9H18NO4 [cytosol] | several | - | PAS_chr3_0069 | -
r1281: 5-aminolevulinate mitochondrial permease | 5-Aminolevulinate_C5H9NO3 [mitochondrion] ⇌ 5-Aminolevulinate_C5H9NO3 [cytosol] | several | - | - | -
r1282: Fe2+ mitochondrial transport | Fe2+_Fe [cytosol] ⇌ Fe2+_Fe [mitochondrion] | several | - | - | -
r1283: Glycerone phosphate mitochondrial transport | Glycerone phosphate_C3H7O6P [mitochondrion] ⇌ Glycerone phosphate_C3H7O6P [cytosol] | several | - | - | -
r1284: carbamoyl phosphate mitochondrial permease | Carbamoyl phosphate_CH4NO5P [cytosol] ⇌ Carbamoyl phosphate_CH4NO5P [mitochondrion] | several | - | - | -
r1285: glycine mitochondrial permease | Glycine_C2H5NO2 [cytosol] ⇌ Glycine_C2H5NO2 [mitochondrion] | several | - | PAS_chr3_0434 | -
r1288: L-Serine mitochondrial permease | L-Serine_C3H7NO3 [cytosol] ⇌ L-Serine_C3H7NO3 [mitochondrion] | several | - | PAS_chr3_0434 | -
r1289: dihydroorotate mitochondrial permease | (S)-Dihydroorotate_C5H6N2O4 [cytosol] ⇌ (S)-Dihydroorotate_C5H6N2O4 [mitochondrion] | several | - | - | -
r1290: L-isoleucine mitochondrial permease | L-Isoleucine_C6H13NO2 [cytosol] ⇌ L-Isoleucine_C6H13NO2 [mitochondrion] | several | - | PAS_chr3_0434 | -
r1291: Pyruvate mitochondrial permease | Pyruvate_C3H4O3 [cytosol] ⇌ Pyruvate_C3H4O3 [mitochondrion] | several | - | - | -
r1293: L-threonine mitochondrial permease | L-Threonine_C4H9NO3 [cytosol] ⇌ L-Threonine_C4H9NO3 [mitochondrion] | several | - | PAS_chr3_0434 | -
r1295: L-proline mitochondrial permease | L-Proline_C5H9NO2 [cytosol] ⇌ L-Proline_C5H9NO2 [mitochondrion] | several | - | PAS_chr3_0434 | -